Phosphonate and phosphinate metabolism in Agrobacterium sp. (strain H13-3)
Subsystem of Path2Models BMID000000141039, a genome-scale metabolic model of Agrobacterium sp. (strain H13-3). It holds 5 reactions and 9 genes.
The model assigns no subsystems; reactions are grouped by the KEGG pathway of their KEGG reaction, so a group may be only a fragment of its pathway. Arrows are two-way because the pipeline did not curate directions.

- H(+) + CoA + N-acetyl demethylphosphinothricin <-> acetyl-CoA(4-) + demethyl-phosphinothricin in the intracellular. acetyl-CoA:demethylphosphinothricin N-acetyltransferase (EC 2.3.1.-), encoded by AGROH133_04632 or AGROH133_04714. KEGG R08871.
- H(+) + methylphosphonate + ATP <-> alpha-D-ribose 1-methylphosphonate 5-triphosphate + adenine in the intracellular. RXN0-6732.c (EC 2.7.8.37), encoded by AGROH133_03151 or AGROH133_03156 or AGROH133_03157 or AGROH133_03158. KEGG R10185.
- 2 H(+) + diphosphate(3-) + alpha-D-ribose 1-methylphosphonate 5-phosphate <-> alpha-D-ribose 1-methylphosphonate 5-triphosphate + H2O in the intracellular. RXN0-6733.c (EC 3.6.1.63), encoded by AGROH133_03134. KEGG R10186.
- alpha-D-ribose 1-methylphosphonate 5-phosphate <-> kegg_C20440 + methane in the intracellular. alpha-D-Ribose 1-methylphosphonate 5-phosphate <=> alpha-D-Ribose-1,2-cyclic-phosphate-5-phosphate + Methane (EC 4.7.1.1), encoded by AGROH133_03153. KEGG R10204.
- kegg_C20440 + H2O <-> alpha-D-ribose 1,5-bisphosphate in the intracellular. alpha-D-Ribose-1,2-cyclic-phosphate-5-phosphate + H2O <=> D-Ribose 1,5-bisphosphate (EC 3.1.4.55), encoded by AGROH133_06111. KEGG R10205.

Genes: AGROH133_04632, AGROH133_04714, AGROH133_03151, AGROH133_03156, AGROH133_03157, AGROH133_03158, AGROH133_03134, AGROH133_03153, AGROH133_06111